# Carbon metabolism - Haliotis rufescens (red abalone)
KEGG pathway hrf01200
Organism: Haliotis rufescens (red abalone) (Eukaryotes > Animals > other Protostomes > Mollusks)
Derived from the reference map by orthology, which does not show that the pathway is active here.
Class: Pathway map

## Pentose phosphate pathway (Pentose phosphate cycle) (module M00004, complete in this genome)
(1) beta-D-Glucose 6-phosphate => D-Glucono-1,5-lactone 6-phosphate. beta-D-Glucose 6-phosphate + NADP+ <=> D-Glucono-1,5-lactone 6-phosphate + NADPH + H+ (R02736, EC 1.1.1.363, 1.1.1.49). Catalysed by glucose-6-phosphate 1-dehydrogenase: 124133836; hexose-6-phosphate dehydrogenase: 124138167. Alternatively: beta-D-Glucose 6-phosphate + NAD+ <=> D-Glucono-1,5-lactone 6-phosphate + NADH + H+ (R10907, EC 1.1.1.363). Catalysed by glucose-6-phosphate 1-dehydrogenase: 124133836.
(2) D-Glucono-1,5-lactone 6-phosphate => 6-Phospho-D-gluconate. D-Glucono-1,5-lactone 6-phosphate + H2O <=> 6-Phospho-D-gluconate (R02035, EC 3.1.1.31). Catalysed by 6-phosphogluconolactonase: 124152403; hexose-6-phosphate dehydrogenase: 124138167.
(3) 6-Phospho-D-gluconate => D-Ribulose 5-phosphate. 6-Phospho-D-gluconate + NADP+ <=> D-Ribulose 5-phosphate + CO2 + NADPH + H+ (R01528, EC 1.1.1.44). Catalysed by 6-phosphogluconate dehydrogenase: 124139126. Alternatively: 6-Phospho-D-gluconate + NAD+ <=> D-Ribulose 5-phosphate + CO2 + NADH + H+ (R10221, EC 1.1.1.343). Catalysed by 6-phosphogluconate dehydrogenase: 124139126.
(4) D-Ribulose 5-phosphate <=> D-Xylulose 5-phosphate (R01529, EC 5.1.3.1). Catalysed by ribulose-phosphate 3-epimerase: 124123374.
(5) From the product of step 3: D-Ribulose 5-phosphate <=> D-Ribose 5-phosphate. D-Ribose 5-phosphate <=> D-Ribulose 5-phosphate (R01056, EC 5.3.1.6). Catalysed by ribose 5-phosphate isomerase A: 124123692.
(6) D-Ribose 5-phosphate + D-Xylulose 5-phosphate <=> Sedoheptulose 7-phosphate + D-Glyceraldehyde 3-phosphate. Sedoheptulose 7-phosphate + D-Glyceraldehyde 3-phosphate <=> D-Ribose 5-phosphate + D-Xylulose 5-phosphate (R01641, EC 2.2.1.1). Catalysed by transketolase: 124134160.
(7) Sedoheptulose 7-phosphate + D-Glyceraldehyde 3-phosphate <=> D-Erythrose 4-phosphate + D-Fructose 6-phosphate (R08575, EC 2.2.1.2). Catalysed by transaldolase: 124133543.
(8) D-Erythrose 4-phosphate + D-Xylulose 5-phosphate <=> D-Fructose 6-phosphate + D-Glyceraldehyde 3-phosphate. D-Fructose 6-phosphate + D-Glyceraldehyde 3-phosphate <=> D-Erythrose 4-phosphate + D-Xylulose 5-phosphate (R01067, EC 2.2.1.1). Catalysed by transketolase: 124134160.
(9) D-Fructose 6-phosphate <=> alpha-D-Glucose 6-phosphate. alpha-D-Glucose 6-phosphate <=> D-Fructose 6-phosphate (R13199, EC 5.3.1.9). Catalysed by glucose-6-phosphate isomerase: 124113133.
(10) alpha-D-Glucose 6-phosphate <=> beta-D-Glucose 6-phosphate (R02739, EC 5.3.1.9). Catalysed by glucose-6-phosphate isomerase: 124113133.

## Glycolysis (Embden-Meyerhof pathway), glucose => pyruvate (module M00001, complete in this genome)
(1) alpha-D-Glucose => alpha-D-Glucose 6-phosphate. ATP + alpha-D-Glucose <=> ADP + alpha-D-Glucose 6-phosphate (R01786, EC 2.7.1.1). Catalysed by hexokinase: 124138095, 124138097, 124138218. Alternatively: alpha-D-Glucose + ADP <=> alpha-D-Glucose 6-phosphate + AMP (R09085, EC 2.7.1.147). Catalysed by ADP-dependent glucokinase: 124135770, 124144193.
(2) alpha-D-Glucose 6-phosphate <=> D-Fructose 6-phosphate. Reaction R13199 (124113133), as in step 9 of module M00004.
(3) D-Fructose 6-phosphate => D-Fructose 1,6-bisphosphate. ATP + D-Fructose 6-phosphate <=> ADP + D-Fructose 1,6-bisphosphate (R00756, EC 2.7.1.11). Catalysed by 6-phosphofructokinase 1: 124131656.
(4) D-Fructose 1,6-bisphosphate <=> Glycerone phosphate + D-Glyceraldehyde 3-phosphate (R01068, EC 4.1.2.13). Catalysed by fructose-bisphosphate aldolase, class I: 124138684, 124151242.
(5) Glycerone phosphate <=> D-Glyceraldehyde 3-phosphate. D-Glyceraldehyde 3-phosphate <=> Glycerone phosphate (R01015, EC 5.3.1.1). Catalysed by triosephosphate isomerase (TIM): 124117726.
(6) D-Glyceraldehyde 3-phosphate <=> 3-Phospho-D-glyceroyl phosphate. D-Glyceraldehyde 3-phosphate + Orthophosphate + NAD+ <=> 3-Phospho-D-glyceroyl phosphate + NADH + H+ (R01061, EC 1.2.1.12). Catalysed by glyceraldehyde 3-phosphate dehydrogenase (phosphorylating): 124124474.
(7) 3-Phospho-D-glyceroyl phosphate <=> 3-Phospho-D-glycerate. ATP + 3-Phospho-D-glycerate <=> ADP + 3-Phospho-D-glyceroyl phosphate (R01512, EC 2.7.2.3). Catalysed by phosphoglycerate kinase: 124151807.
(8) 3-Phospho-D-glycerate <=> 2-Phospho-D-glycerate. 2-Phospho-D-glycerate <=> 3-Phospho-D-glycerate (R01518, EC 5.4.2.11). Catalysed by 2,3-bisphosphoglycerate-dependent phosphoglycerate mutase: 124117500.
(9) 2-Phospho-D-glycerate <=> Phosphoenolpyruvate. 2-Phospho-D-glycerate <=> Phosphoenolpyruvate + H2O (R00658, EC 4.2.1.11). Catalysed by enolase 1/2/3: 124137664; enolase 4: 124143384.
(10) Phosphoenolpyruvate => Pyruvate. ATP + Pyruvate <=> ADP + Phosphoenolpyruvate (R00200, EC 2.7.1.40). Catalysed by pyruvate kinase: 124140772, 124140779.

## Citrate cycle, second carbon oxidation, 2-oxoglutarate => oxaloacetate (module M00011, complete in this genome)
(1) 2-Oxoglutarate + Enzyme N6-(lipoyl)lysine => [Dihydrolipoyllysine-residue succinyltransferase] S-succinyldihydrolipoyllysine. 2-Oxoglutarate + Thiamin diphosphate <=> 3-Carboxy-1-hydroxypropyl-ThPP + CO2 (R00621, EC 1.2.4.2). Catalysed by 2-oxoglutarate dehydrogenase E1 component: 124117939. Then: 3-Carboxy-1-hydroxypropyl-ThPP + Enzyme N6-(lipoyl)lysine <=> [Dihydrolipoyllysine-residue succinyltransferase] S-succinyldihydrolipoyllysine + Thiamin diphosphate (R03316, EC 1.2.4.2). Catalysed by 2-oxoglutarate dehydrogenase E1 component: 124117939. Alternatively: 2-Oxoglutarate + Enzyme N6-(lipoyl)lysine <=> [Dihydrolipoyllysine-residue succinyltransferase] S-succinyldihydrolipoyllysine + CO2 (R01700, EC 1.2.4.2). Catalysed by 2-oxoglutarate dehydrogenase E1 component: 124117939.
(2) [Dihydrolipoyllysine-residue succinyltransferase] S-succinyldihydrolipoyllysine => Succinyl-CoA + Enzyme N6-(dihydrolipoyl)lysine. Succinyl-CoA + Enzyme N6-(dihydrolipoyl)lysine <=> CoA + [Dihydrolipoyllysine-residue succinyltransferase] S-succinyldihydrolipoyllysine (R02570, EC 2.3.1.61). Catalysed by 2-oxoglutarate dehydrogenase E2 component (dihydrolipoamide succinyltransferase): 124140680.
(3) Enzyme N6-(dihydrolipoyl)lysine => Enzyme N6-(lipoyl)lysine. Enzyme N6-(dihydrolipoyl)lysine + NAD+ <=> Enzyme N6-(lipoyl)lysine + NADH + H+ (R07618, EC 1.8.1.4). Catalysed by dihydrolipoyl dehydrogenase: 124135489.
(4) Succinyl-CoA <=> Succinate. GTP + Succinate + CoA <=> GDP + Orthophosphate + Succinyl-CoA (R00432, EC 6.2.1.4). Catalysed by succinyl-CoA synthetase alpha subunit: 124138487; succinyl-CoA synthetase beta subunit: 124118726, 124133788. Alternatively: ITP + Succinate + CoA <=> IDP + Orthophosphate + Succinyl-CoA (R00727, EC 6.2.1.4). Catalysed by succinyl-CoA synthetase alpha subunit: 124138487; succinyl-CoA synthetase beta subunit: 124118726, 124133788.
(5) Succinate <=> Fumarate. Quinone + Succinate <=> Hydroquinone + Fumarate (R02164, EC 1.3.5.1). Catalysed by succinate dehydrogenase (ubiquinone) flavoprotein subunit: 124131651; succinate dehydrogenase (ubiquinone) iron-sulfur subunit: 124117414, 124123845; succinate dehydrogenase (ubiquinone) membrane anchor subunit: 124136568.
(6) Fumarate <=> (S)-Malate. (S)-Malate <=> Fumarate + H2O (R01082, EC 4.2.1.2). Catalysed by fumarate hydratase, class I: 124112719, 124112720; fumarate hydratase, class II: 124128820.
(7) (S)-Malate <=> Oxaloacetate. (S)-Malate + NAD+ <=> Oxaloacetate + NADH + H+ (R00342, EC 1.1.1.37). Catalysed by malate dehydrogenase: 124124065, 124137028; malate dehydrogenase: 124120256.

## Citrate cycle, first carbon oxidation, oxaloacetate => 2-oxoglutarate (module M00010, complete in this genome)
(1) Oxaloacetate + Acetyl-CoA <=> Citrate. Citrate + CoA <=> Acetyl-CoA + H2O + Oxaloacetate (R00351, EC 2.3.3.1). Catalysed by citrate synthase: 124135043.
(2) Citrate => Isocitrate. Citrate <=> cis-Aconitate + H2O (R01325, EC 4.2.1.3). Catalysed by aconitate hydratase: 124131507, 124150316. Then: Isocitrate <=> cis-Aconitate + H2O (R01900, EC 4.2.1.3). Catalysed by aconitate hydratase: 124131507, 124150316. Alternatively: Citrate <=> Isocitrate (R01324, EC 4.2.1.3). Catalysed by aconitate hydratase: 124131507, 124150316.
(3) Isocitrate => 2-Oxoglutarate. Isocitrate + NADP+ <=> Oxalosuccinate + NADPH + H+ (R01899, EC 1.1.1.42). Catalysed by isocitrate dehydrogenase: 124116024, 124143769. Then: Oxalosuccinate <=> 2-Oxoglutarate + CO2 (R00268, EC 1.1.1.42). Catalysed by isocitrate dehydrogenase: 124116024, 124143769. Alternatively: Isocitrate + NADP+ <=> 2-Oxoglutarate + CO2 + NADPH + H+ (R00267, EC 1.1.1.42). Catalysed by isocitrate dehydrogenase: 124116024, 124143769. Alternatively: Isocitrate + NAD+ <=> 2-Oxoglutarate + CO2 + NADH + H+ (R00709, EC 1.1.1.41). Catalysed by isocitrate dehydrogenase (NAD+): 124114398, 124117034, 124131379.

## Glycine cleavage system (module M00621, complete in this genome)
(1) Glycine + Lipoylprotein <=> [Protein]-S8-aminomethyldihydrolipoyllysine + CO2 (R03425, EC 1.4.4.2). Catalysed by glycine cleavage system P protein (glycine dehydrogenase): 124119880.
(2) [Protein]-S8-aminomethyldihydrolipoyllysine + Tetrahydrofolate <=> Dihydrolipoylprotein + 5,10-Methylenetetrahydrofolate + Ammonia (R04125, EC 2.1.2.10). Catalysed by glycine cleavage system T protein (aminomethyltransferase): 124120665.
(3) Dihydrolipoylprotein => Lipoylprotein. Dihydrolipoylprotein + NAD+ <=> Lipoylprotein + NADH + H+ (R03815, EC 1.8.1.4). Catalysed by dihydrolipoyl dehydrogenase: 124135489.
(4) From the substrate of step 2: Glycine + Tetrahydrofolate => Ammonia + 5,10-Methylenetetrahydrofolate. Glycine + Tetrahydrofolate + NAD+ <=> 5,10-Methylenetetrahydrofolate + Ammonia + CO2 + NADH + H+ (R01221, EC 1.4.1.27). Catalysed by glycine cleavage system P protein (glycine dehydrogenase): 124119880; dihydrolipoyl dehydrogenase: 124135489; glycine cleavage system T protein (aminomethyltransferase): 124120665; glycine cleavage system H protein: 124132448.

## Propanoyl-CoA metabolism, propanoyl-CoA => succinyl-CoA (module M00741, complete in this genome)
(1) Propanoyl-CoA => (S)-Methylmalonyl-CoA. ATP + Propanoyl-CoA + HCO3- <=> ADP + Orthophosphate + (S)-Methylmalonyl-CoA (R01859, EC 6.4.1.3). Catalysed by propionyl-CoA carboxylase alpha subunit: 124139567; propionyl-CoA carboxylase beta subunit: 124147817.
(2) (S)-Methylmalonyl-CoA => (R)-Methylmalonyl-CoA. (R)-Methylmalonyl-CoA <=> (S)-Methylmalonyl-CoA (R02765, EC 5.1.99.1). Catalysed by methylmalonyl-CoA/ethylmalonyl-CoA epimerase: 124147087.
(3) (R)-Methylmalonyl-CoA <=> Succinyl-CoA (R00833, EC 5.4.99.2). Catalysed by methylmalonyl-CoA mutase: 124121004.

## Reductive pentose phosphate cycle (Calvin cycle) (module M00165, partly present)
(1) CO2 + D-Ribulose 1,5-bisphosphate => 3-Phospho-D-glycerate. Reaction R00024. No gene is listed for this step.
(2) 3-Phospho-D-glycerate <=> 3-Phospho-D-glyceroyl phosphate. Reaction R01512 (124151807), as in step 7 of module M00001.
(3) 3-Phospho-D-glyceroyl phosphate <=> D-Glyceraldehyde 3-phosphate. Reaction R01061 (124124474), as in step 6 of module M00001.
(4) D-Glyceraldehyde 3-phosphate <=> Glycerone phosphate. Reaction R01015 (124117726), as in step 5 of module M00001.
(5) D-Glyceraldehyde 3-phosphate + Glycerone phosphate <=> D-Fructose 1,6-bisphosphate. Reaction R01068 (124138684, 124151242), as in step 4 of module M00001.
(6) D-Fructose 1,6-bisphosphate => D-Fructose 6-phosphate. D-Fructose 1,6-bisphosphate + H2O <=> D-Fructose 6-phosphate + Orthophosphate (R00762, EC 3.1.3.11). Catalysed by fructose-1,6-bisphosphatase I: 124136685.
(7) D-Fructose 6-phosphate + D-Glyceraldehyde 3-phosphate <=> D-Erythrose 4-phosphate + D-Xylulose 5-phosphate. Reaction R01067 (124134160), as in step 8 of module M00004.
(8) D-Erythrose 4-phosphate + Glycerone phosphate => Sedoheptulose 1,7-bisphosphate. Sedoheptulose 1,7-bisphosphate <=> Glycerone phosphate + D-Erythrose 4-phosphate (R01829, EC 4.1.2.13). Catalysed by fructose-bisphosphate aldolase, class I: 124138684, 124151242.
(9) From the product of step 7: D-Erythrose 4-phosphate + D-Fructose 6-phosphate <=> Sedoheptulose 7-phosphate + D-Glyceraldehyde 3-phosphate. Reaction R08575 (124133543), as in step 7 of module M00004.
(10) From the product of step 8: Sedoheptulose 1,7-bisphosphate => Sedoheptulose 7-phosphate. Reaction R01845. No gene is listed for this step.
(11) Sedoheptulose 7-phosphate + D-Glyceraldehyde 3-phosphate <=> D-Ribose 5-phosphate + D-Xylulose 5-phosphate. Reaction R01641 (124134160), as in step 6 of module M00004.
(12) D-Ribose 5-phosphate <=> D-Ribulose 5-phosphate. Reaction R01056 (124123692), as in step 5 of module M00004.
(13) From the product of step 11: D-Xylulose 5-phosphate <=> D-Ribulose 5-phosphate. Reaction R01529 (124123374), as in step 4 of module M00004.
(14) D-Ribulose 5-phosphate => D-Ribulose 1,5-bisphosphate. Reaction R01523. No gene is listed for this step.

## Photorespiration (module M00532, partly present)
(1) D-Ribulose 1,5-bisphosphate => 2-Phosphoglycolate + 3-Phospho-D-glycerate. Reaction R03140. No gene is listed for this step.
(2) 2-Phosphoglycolate => Glycolate. 2-Phosphoglycolate + H2O <=> Glycolate + Orthophosphate (R01334, EC 3.1.3.18). Catalysed by phosphoglycolate phosphatase: 124122956, 124122963, 124125973.
(3) Glycolate + Oxygen <=> Glyoxylate + Hydrogen peroxide (R00475, EC 1.1.3.15). Catalysed by (S)-2-hydroxy-acid oxidase: 124119539, 124119550, 124119673, 124120519.
(4) Hydrogen peroxide => Oxygen. 2 Hydrogen peroxide <=> Oxygen + 2 H2O (R00009, EC 1.11.1.6). Catalysed by catalase: 124137123, 124149501.
(5) From the product of step 3: Glyoxylate + L-Glutamate => 2-Oxoglutarate + Glycine. Glycine + 2-Oxoglutarate <=> Glyoxylate + L-Glutamate (R00372, EC 2.6.1.44). Catalysed by alanine-glyoxylate transaminase / (R)-3-amino-2-methylpropionate-pyruvate transaminase: 124147410; alanine-glyoxylate transaminase / serine-glyoxylate transaminase / serine-pyruvate transaminase: 124116471.
- Alternative to step 5: Glyoxylate => Glycine. L-Alanine + Glyoxylate <=> Pyruvate + Glycine (R00369, EC 2.6.1.44). Catalysed by alanine-glyoxylate transaminase / (R)-3-amino-2-methylpropionate-pyruvate transaminase: 124147410; alanine-glyoxylate transaminase / serine-glyoxylate transaminase / serine-pyruvate transaminase: 124116471.
(6) Glycine => L-Serine. 5,10-Methylenetetrahydrofolate + Glycine + H2O <=> Tetrahydrofolate + L-Serine (R00945, EC 2.1.2.1). Catalysed by glycine hydroxymethyltransferase: 124119058, 124150405.
(7) L-Serine + Glyoxylate <=> Hydroxypyruvate + Glycine (R00588, EC 2.6.1.45). Catalysed by alanine-glyoxylate transaminase / serine-glyoxylate transaminase / serine-pyruvate transaminase: 124116471.
(8) Hydroxypyruvate => D-Glycerate. Reaction R01388 or R01392. No gene is listed for this step.
(9) D-Glycerate => 3-Phospho-D-glycerate. Reaction R01514. No gene is listed for this step.
(10) From the product of step 7: Glycine => Ammonia. Reaction R01221 (124119880, 124135489, 124120665, 124132448), as in step 4 of module M00621.

## Malonate semialdehyde pathway, propanoyl-CoA => acetyl-CoA (module M00013, partly present)
(1) Propanoyl-CoA => Propenoyl-CoA. Electron-transferring flavoprotein + Propanoyl-CoA <=> Reduced electron-transferring flavoprotein + Propenoyl-CoA (R04432, EC 1.3.8.1). Catalysed by butyryl-CoA dehydrogenase: 124124730. Alternatively: Propanoyl-CoA + Oxygen <=> Propenoyl-CoA + Hydrogen peroxide (R12356, EC 1.3.3.6). Catalysed by acyl-CoA oxidase: 124131986, 124135452, 124145041.
(2) Propenoyl-CoA => 3-Hydroxypropionyl-CoA. 3-Hydroxypropionyl-CoA <=> Propenoyl-CoA + H2O (R03045, EC 4.2.1.17). Catalysed by enoyl-CoA hydratase: 124119394.
(3) 3-Hydroxypropionyl-CoA => 3-Hydroxypropanoate. 3-Hydroxypropanoate + CoA <=> 3-Hydroxypropionyl-CoA + H2O (R03158, EC 3.1.2.4). Catalysed by 3-hydroxyisobutyryl-CoA hydrolase: 124115031.
(4) 3-Hydroxypropanoate => 3-Oxopropanoate. Reaction R01608. No gene is listed for this step.
(5) 3-Oxopropanoate => Acetyl-CoA. 3-Oxopropanoate + CoA + NAD+ <=> Acetyl-CoA + CO2 + NADH + H+ (R00705, EC 1.2.1.18, 1.2.1.27). Catalysed by malonate-semialdehyde dehydrogenase (acetylating) / methylmalonate-semialdehyde dehydrogenase: 124141986. Alternatively: 3-Oxopropanoate + CoA + NADP+ <=> Acetyl-CoA + CO2 + NADPH + H+ (R00706, EC 1.2.1.18). Catalysed by malonate-semialdehyde dehydrogenase (acetylating) / methylmalonate-semialdehyde dehydrogenase: 124141986.

## Serine biosynthesis, glycerate-3P => serine (module M00020, partly present)
(1) 3-Phospho-D-glycerate => 3-Phosphonooxypyruvate. 3-Phospho-D-glycerate + NAD+ <=> 3-Phosphonooxypyruvate + NADH + H+ (R01513, EC 1.1.1.95). Catalysed by D-3-phosphoglycerate dehydrogenase / 2-oxoglutarate reductase: 124145459.
(2) 3-Phosphonooxypyruvate => O-Phospho-L-serine. O-Phospho-L-serine + 2-Oxoglutarate <=> 3-Phosphonooxypyruvate + L-Glutamate (R04173, EC 2.6.1.52). Catalysed by phosphoserine aminotransferase: 124117546.
(3) O-Phospho-L-serine => L-Serine. Reaction R00582. No gene is listed for this step.

## Further reactions
- Crotonoyl-CoA <=> (S)-3-Hydroxybutanoyl-CoA. (S)-3-Hydroxybutanoyl-CoA <=> Crotonoyl-CoA + H2O (R03026, EC 4.2.1.17). Catalysed by enoyl-CoA hydratase: 124119394.
- Acetoacetyl-CoA <=> Acetyl-CoA. 2 Acetyl-CoA <=> CoA + Acetoacetyl-CoA (R00238, EC 2.3.1.9). Catalysed by acetyl-CoA C-acetyltransferase: 124111262, 124122719.
- (2S)-Ethylmalonyl-CoA <=> (2R)-Ethylmalonyl-CoA (R09979, EC 5.1.99.1). Catalysed by methylmalonyl-CoA/ethylmalonyl-CoA epimerase: 124147087.
- Pyruvate => Oxaloacetate. ATP + Pyruvate + HCO3- <=> ADP + Orthophosphate + Oxaloacetate (R00344, EC 6.4.1.1). Catalysed by pyruvate carboxylase: 124132385.
- D-Glycerate => 2-Phospho-D-glycerate. D-Glycerate + ATP <=> 2-Phospho-D-glycerate + ADP (R08572, EC 2.7.1.165). Catalysed by glycerate 2-kinase: 124116078, 124120683.
- Oxaloacetate <=> L-Aspartate. L-Aspartate + 2-Oxoglutarate <=> Oxaloacetate + L-Glutamate (R00355, EC 2.6.1.1). Catalysed by aspartate aminotransferase, cytoplasmic: 124141251; aspartate aminotransferase, mitochondrial: 124119679.
- Pyruvate <=> L-Alanine. L-Alanine + 2-Oxoglutarate <=> Pyruvate + L-Glutamate (R00258, EC 2.6.1.2). Catalysed by alanine transaminase: 124133914, 124146126.
- Acetate => Acetyl-CoA. ATP + Acetate + CoA <=> AMP + Diphosphate + Acetyl-CoA (R00235, EC 6.2.1.1). Catalysed by acetyl-CoA synthetase: 124140737, 124146437.
- Glycerone => Glycerone phosphate. ATP + Glycerone <=> ADP + Glycerone phosphate (R01011, EC 2.7.1.29). Catalysed by triose/dihydroxyacetone kinase / FAD-AMP lyase (cyclizing): 124145076, 124145088.
- (S)-Malate <=> Pyruvate + CO2. (S)-Malate + NADP+ <=> Pyruvate + CO2 + NADPH + H+ (R00216, EC 1.1.1.40). Catalysed by malate dehydrogenase (oxaloacetate-decarboxylating)(NADP+): 124118514, 124139021.
- O-Acetyl-L-serine + Hydrogen sulfide => L-Cysteine. O-Acetyl-L-serine + Hydrogen sulfide <=> L-Cysteine + Acetate (R00897, EC 2.5.1.47). Catalysed by cysteine synthase: 124152507.
- D-Ribose 5-phosphate <=> 5-Phospho-alpha-D-ribose 1-diphosphate. ATP + D-Ribose 5-phosphate <=> AMP + 5-Phospho-alpha-D-ribose 1-diphosphate (R01049, EC 2.7.6.1). Catalysed by ribose-phosphate pyrophosphokinase: 124146978.
- 2-Oxoglutarate <=> L-Glutamate. L-Glutamate + NADP+ + H2O <=> 2-Oxoglutarate + Ammonia + NADPH + H+ (R00248, EC 1.4.1.3). Catalysed by glutamate dehydrogenase (NAD(P)+): 124142342.
- Pyruvate => Acetyl-CoA. Pyruvate + CoA + NAD+ <=> Acetyl-CoA + CO2 + NADH + H+ (R00209, EC 1.2.1.104). Catalysed by pyruvate dehydrogenase E1 component subunit alpha: 124147352; pyruvate dehydrogenase E1 component subunit beta: 124120976; dihydrolipoyl dehydrogenase: 124135489; pyruvate dehydrogenase E2 component (dihydrolipoyllysine-residue acetyltransferase): 124147869.
- Butanoyl-CoA => Crotonoyl-CoA. Butanoyl-CoA + FAD <=> FADH2 + Crotonoyl-CoA (R01175, EC 1.3.3.6, 1.3.8.1). Catalysed by acyl-CoA oxidase: 124131986, 124135452, 124145041; butyryl-CoA dehydrogenase: 124124730.
- 2-Oxoglutarate => Succinyl-CoA. 2-Oxoglutarate + CoA + NAD+ <=> Succinyl-CoA + CO2 + NADH + H+ (R08549, EC 1.2.1.105). Catalysed by 2-oxoglutarate dehydrogenase E1 component: 124117939; dihydrolipoyl dehydrogenase: 124135489; 2-oxoglutarate dehydrogenase E2 component (dihydrolipoamide succinyltransferase): 124140680.
- alpha-D-Glucose 6-phosphate <=> beta-D-Fructose 6-phosphate (R02740, EC 5.3.1.9). Catalysed by glucose-6-phosphate isomerase: 124113133.
- L-Serine => Ammonia + Pyruvate. L-Serine <=> Pyruvate + Ammonia (R00220, EC 4.3.1.17, 4.3.1.19). Catalysed by threonine dehydratase: 124116716; L-serine/L-threonine ammonia-lyase: 124114057.
- Ammonia => Carbamoyl phosphate. 2 ATP + Ammonia + CO2 + H2O <=> 2 ADP + Orthophosphate + Carbamoyl phosphate (R00149, EC 6.3.4.16). Catalysed by carbamoyl-phosphate synthase (ammonia): 124119867.
- D-Gluconic acid => 6-Phospho-D-gluconate. ATP + D-Gluconic acid <=> ADP + 6-Phospho-D-gluconate (R01737, EC 2.7.1.12). Catalysed by gluconokinase: 124131559.
- Formaldehyde => Formate. S-Formylglutathione + H2O <=> Formate + Glutathione (R00527, EC 3.1.2.12). Catalysed by S-formylglutathione hydrolase: 124114564.
- Formaldehyde => Formate. S-(Hydroxymethyl)glutathione + NAD+ <=> S-Formylglutathione + NADH + H+ (R06983, EC 1.1.1.284). Catalysed by S-(hydroxymethyl)glutathione dehydrogenase / alcohol dehydrogenase: 124110833.
- D-Glucono-1,5-lactone => D-Gluconic acid. D-Glucono-1,5-lactone + H2O <=> D-Gluconic acid (R01519, EC 3.1.1.17). Catalysed by gluconolactonase: 124114123, 124114354, 124114359, 124114360, 124114361, 124114365, 124114368, 124123835, 124123836, 124124287, 124146236, 124151286, 124151287.

## Modules complete in this genome
- Citrate cycle, first carbon oxidation, oxaloacetate => 2-oxoglutarate (M00010)
- Citrate cycle, second carbon oxidation, 2-oxoglutarate => oxaloacetate (M00011)
- Glycolysis, core module involving three-carbon compounds (M00002)
- Pentose phosphate pathway (Pentose phosphate cycle) (M00004)
- PRPP biosynthesis, ribose-5P => PRPP (M00005)
- Pentose phosphate pathway, oxidative phase, glucose-6P => ribulose-5P (M00006)
- Glycolysis (Embden-Meyerhof pathway), glucose => pyruvate (M00001)
- Pentose phosphate pathway, non-oxidative phase, fructose-6P => ribose-5P (M00007)
- Propanoyl-CoA metabolism, propanoyl-CoA => succinyl-CoA (M00741)
- Glycine cleavage system (M00621)
- Pyruvate oxidation, pyruvate => acetyl-CoA (M00307)
